Biotin metabolism in Mycobacterium tuberculosis H37Rv
Subsystem of AGORA2 Mycobacterium tuberculosis H37Rv, a genome-scale metabolic model of Mycobacterium tuberculosis H37Rv, version 2.01. It holds 7 reactions and 6 genes.
Reactions are grouped by the subsystem they have in other AGORA2 strains.

1. 8-amino-7-oxononanoate synthase (AOXSr), EC 2.3.1.47
   L-alanine + H+ + Pimeloyl-CoA <=> 8-Amino-7-oxononanoate + CO2 + CoA  (cytoplasm)
   Genes: Mycobacterium_tuberculosis_H37Rv.RAST.CDS.1722

2. adenosylmethionine-8-amino-7-oxononanoate transaminase (AMAOTr), EC 2.6.1.62
   8-Amino-7-oxononanoate + S-Adenosyl-L-methionine <=> S-Adenosyl-4-methylthio-2-oxobutanoate + 7,8-Diaminononanoate  (cytoplasm)
   Genes: Mycobacterium_tuberculosis_H37Rv.RAST.CDS.1721

3. dethiobiotin synthase (DBTS), EC 6.3.3.3
   ATP + CO2 + 7,8-Diaminononanoate => ADP + Dethiobiotin + 3 H+ + phosphate  (cytoplasm)
   Genes: Mycobacterium_tuberculosis_H37Rv.RAST.CDS.1723

4. Biotin synthase (BTS4), EC 2.8.1.6
   S-Adenosyl-L-methionine + Dethiobiotin + Sulfur => Biotin + 5-Deoxyadenosine + H+ + L-methionine  (cytoplasm)
   Genes: Mycobacterium_tuberculosis_H37Rv.RAST.CDS.1742

5. Biotin sulfoxide reductase (BSORx), EC 1.-.-.-
   d-biotin d-sulfoxide + H+ + NADH => Biotin + H2O + NAD+  (cytoplasm)
   Genes: Mycobacterium_tuberculosis_H37Rv.RAST.CDS.1581

6. Biotin sulfoxide reductase (BSORy), EC 1.-.-.-
   d-biotin d-sulfoxide + H+ + NADPH => Biotin + H2O + NADP+  (cytoplasm)
   Genes: Mycobacterium_tuberculosis_H37Rv.RAST.CDS.1581

7. biotin-carboxyl-carrier-protein:carbon-dioxide ligase (ADP-forming) (BTNCLi)
   Holocarboxylase (biotin covalent bound to Lys residue of apoC) + ATP + Bicarbonate => ADP + Carboxybiotin-carboxyl-carrier protein + H+ + phosphate  (cytoplasm)
   Genes: Mycobacterium_tuberculosis_H37Rv.RAST.CDS.3617 and Mycobacterium_tuberculosis_H37Rv.RAST.CDS.3617 and unknown genes